Arginine and proline metabolism in an organism or community that the file does not name
Subsystem of Tepidimicrobiaceae_MAG_02_testmultiplegenomes (TheMEMOLab/SalmonMicrobialGenomeAtlas_SMGA), a genome-scale metabolic model of an organism or community that the file does not name. It holds 13 reactions and 16 genes.

reaction | equation | compartment | EC | gene rule | PMID
5-Aminopentanoate:lipoate oxidoreductase (cyclizing) | 5-Aminopentanoate + Lipoate <-> dihydrolipoate + H+ + D-proline | cytosol | - | (Tepidimicrobiaceae_MAG_02__testmultiplegenomes.RAST.CDS.1342 or Tepidimicrobiaceae_MAG_02__testmultiplegenomes.RAST.CDS.1343) or (Tepidimicrobiaceae_MAG_02__testmultiplegenomes.RAST.CDS.1345 or Tepidimicrobiaceae_MAG_02__testmultiplegenomes.RAST.CDS.1340 or Tepidimicrobiaceae_MAG_02__testmultiplegenomes.RAST.CDS.1341) or (Tepidimicrobiaceae_MAG_02__testmultiplegenomes.RAST.CDS.1341 or Tepidimicrobiaceae_MAG_02__testmultiplegenomes.RAST.CDS.1345 or Tepidimicrobiaceae_MAG_02__testmultiplegenomes.RAST.CDS.1340) | -
proline racemase | L-proline <-> D-proline | cytosol | - | Tepidimicrobiaceae_MAG_02__testmultiplegenomes.RAST.CDS.1339 | -
Adenosylmethionine Decarboxylase | S-Adenosyl-L-methionine + H+ -> S-Adenosylmethioninamine + CO2 | cytosol | 4.1.1.50 | Tepidimicrobiaceae_MAG_02__testmultiplegenomes.RAST.CDS.172 or Tepidimicrobiaceae_MAG_02__testmultiplegenomes.RAST.CDS.655 | -
amidase | 4-Guanidinobutanamide + H2O -> 4-Guanidinobutanoate + Ammonium | cytosol | 3.5.1.4 | Tepidimicrobiaceae_MAG_02__testmultiplegenomes.RAST.CDS.1134 | -
amidase | H2O + 2-Phenylacetamide -> Ammonium + phenylacetate | cytosol | 3.5.1.11, 3.5.1.4 | Tepidimicrobiaceae_MAG_02__testmultiplegenomes.RAST.CDS.1134 | -
amidase | Acetamide + H2O -> Acetate + Ammonium | cytosol | 3.5.1.4 | Tepidimicrobiaceae_MAG_02__testmultiplegenomes.RAST.CDS.1134 | -
amidase | Acrylamide + H2O -> acrylate + Ammonium | cytosol | 3.5.1.4 | Tepidimicrobiaceae_MAG_02__testmultiplegenomes.RAST.CDS.1134 | -
arginine decarboxylase | L-arginine + H+ -> agmatinium(2+) + CO2 | cytosol | 4.1.1.19 | Tepidimicrobiaceae_MAG_02__testmultiplegenomes.RAST.CDS.1363 or Tepidimicrobiaceae_MAG_02__testmultiplegenomes.RAST.CDS.171 | -
agmatinase | agmatinium(2+) + H2O -> Putrescine + Urea | cytosol | 3.5.3.11 | Tepidimicrobiaceae_MAG_02__testmultiplegenomes.RAST.CDS.1365 | -
Creatinine iminohydrolase | creatinine + H2O + H+ <-> N-Methylhydantoin + Ammonium | cytosol | - | Tepidimicrobiaceae_MAG_02__testmultiplegenomes.RAST.CDS.1909 or Tepidimicrobiaceae_MAG_02__testmultiplegenomes.RAST.CDS.1908 | -
ornithine cyclodeaminase | Ornithine -> Ammonium + L-proline | cytosol | 4.3.1.12 | Tepidimicrobiaceae_MAG_02__testmultiplegenomes.RAST.CDS.2627 | -
L-ProlineNADP+ 5-oxidoreductase | NADP+ + L-proline <-> 1-Pyrroline-5-carboxylate + 2 H+ + NADPH | cytosol | - | Tepidimicrobiaceae_MAG_02__testmultiplegenomes.RAST.CDS.2060 | -
L-ProlineNAD+ 5-Oxidoreductase | NAD+ + L-proline -> 1-Pyrroline-5-carboxylate + 2 H+ + NADH | cytosol | 1.5.1.2, 1.5.99.8 | Tepidimicrobiaceae_MAG_02__testmultiplegenomes.RAST.CDS.2060 | -